# Degradation of aromatic compounds - Vagococcus carniphilus
KEGG pathway vcp01220
Organism: Vagococcus carniphilus (Prokaryotes > Bacteria > Bacilli > Vagococcus)
Genes are placed on KEGG's reference pathway by orthology. The organism may not use every step.
Only part of this genome's gene assignments is listed here.
Class: Pathway map

[Reactions]
* Catechol => 2-Hydroxymuconate semialdehyde. Catechol + Oxygen <=> 2-Hydroxymuconate semialdehyde (R00816, EC 1.13.11.2). Catalysed by catechol 2,3-dioxygenase: H9L18_04145, H9L18_09810.
* 2-Hydroxymuconate <=> gamma-Oxalocrotonate (R03966, EC 5.3.2.6). Catalysed by 4-oxalocrotonate tautomerase: H9L18_05130.
* Acetaldehyde => Acetyl-CoA. Acetaldehyde + CoA + NAD+ <=> Acetyl-CoA + NADH + H+ (R00228, EC 1.2.1.10). Catalysed by acetaldehyde dehydrogenase / alcohol dehydrogenase: adhE (H9L18_02390).
* 4-Methylcatechol => 2-Hydroxy-5-methyl-cis,cis-muconic semialdehyde. 4-Methylcatechol + Oxygen <=> 2-Hydroxy-5-methyl-cis,cis-muconic semialdehyde (R05295, EC 1.13.11.2). Catalysed by catechol 2,3-dioxygenase: H9L18_04145, H9L18_09810.
* 2-Hydroxy-5-methyl-cis,cis-muconate <=> 2-Oxo-5-methyl-cis-muconate (R05389, EC 5.3.2.6). Catalysed by 4-oxalocrotonate tautomerase: H9L18_05130.
* 2,3-Dihydroxytoluene => 2-Hydroxy-6-keto-2,4-heptadienoate. 2,3-Dihydroxytoluene + Oxygen <=> 2-Hydroxy-6-keto-2,4-heptadienoate (R04089, EC 1.13.11.2). Catalysed by catechol 2,3-dioxygenase: H9L18_04145, H9L18_09810.
* 3-Vinylcatechol => 2-Hydroxy-6-oxoocta-2,4,7-trienoate. 3-Vinylcatechol + Oxygen <=> 2-Hydroxy-6-oxoocta-2,4,7-trienoate (R05404, EC 1.13.11.2). Catalysed by catechol 2,3-dioxygenase: H9L18_04145, H9L18_09810.
* 1-Hydroxymethylnaphthalene => 1-Naphthaldehyde. 1-Hydroxymethylnaphthalene + NAD+ <=> 1-Naphthaldehyde + NADH + H+ (R06917, EC 1.1.1.1). Catalysed by acetaldehyde dehydrogenase / alcohol dehydrogenase: adhE.
* (2-Naphthyl)methanol => 2-Naphthaldehyde. (2-Naphthyl)methanol + NAD+ <=> 2-Naphthaldehyde + NADH + H+ (R06927, EC 1.1.1.1). Catalysed by acetaldehyde dehydrogenase / alcohol dehydrogenase: adhE.
